One subsystem of 947033.5 (emmamglass/ProbioticsAndWomensHealth), a genome-scale metabolic model of Legionella steelei: 6 reactions and 10 genes.
The model file names no subsystems; reactions are grouped by the subsystem or pathway that their identifiers have in BiGG, VMH, KEGG or MetaCyc, so a group may be only a fragment of its pathway.
Gene identifiers with a prefix, such as halk:CUU95_12670, appear to be sequence matches in KEGG and can belong to other species.

reaction | equation | compartment | EC | gene rule | PMID
Udp-N-Acetylmuramoyl-L-Alanyl-D-Glutamyl-L-Lysine:Alanyl-D-Alanine Ligase (Adp-Forming) | UDP-N-acetylmuramoyl-L-alanyl-D-glutamyl-L-lysine + ATP + Ala-Ala <=> UDP-N-acetylmuramoyl-L-alanyl-D-glutamyl-L-lysyl-D-alanyl-D-alanine + ADP + Phosphate + H+ | cytosol | 6.3.2.10 | halk:CUU95_12670 or net:Neut_0908 or hmo:HM1_1592 or lcj:NCTC11976_03322 or dsf:UWK_01734 | -
Undecaprenyl-diphosphate phosphohydrolase | Bactoprenyl diphosphate + H2O => Phosphate + 2 H+ + Undecaprenylphosphate | cytosol | 3.6.1.27 | psed:DM292_00360 or lgs:LEGAS_1228 | -
Udpmurac(Oyl-L-Ala-D-Gamma-Glu-L-Lys-D-Ala-D-Ala):Undecaprenyl-Phosphate Phospho-N-Acetylmuramoyl-Pentapeptide-Transferase | Undecaprenylphosphate + UDPMurAc(oyl-L-Ala-D-gamma-Glu-L-Lys-D-Ala-D-Ala) <=> MurAc(oyl-L-Ala-D-gamma-Glu-L-Lys-D-Ala-D-Ala)-diphospho- undecaprenol + UMP | cytosol | 2.7.8.13 | lcj:NCTC11976_03321 | -
Udp-N-Acetylmuramoyl-L-Alanyl-Gamma-D-Glutamyl-Meso-2,6-Diaminopimeloyl-D-Alanyl-D-Alanine:Undecaprenyl-Phosphate Phospho-N-Acetylmuramoyl-Pentapeptide-Transferase | UDP-N-acetylmuramoyl-L-alanyl-D-glutamyl-6-carboxy-L-lysyl-D-alanyl- D-alanine + Undecaprenylphosphate <=> Undecaprenyl-diphospho-N-acetylmuramoyl-L-alanyl-D-glutamyl-meso-2-6-diaminopimeloyl-D-alanyl-D-alanine + UMP | cytosol | 2.7.8.13 | lcj:NCTC11976_03321 | -
Udp-N-Acetyl-D-Glucosamine:Undecaprenyl-Diphospho-N-Acetylmuramoyl-L-Alanyl-Gamma-D-Glutamyl-Meso-2,6-Diaminopimeloyl-D-Alanyl-D-Alanine 4-Beta-N-Acetylglucosaminlytransferase | Undecaprenyl-diphospho-N-acetylmuramoyl-L-alanyl-D-glutamyl-meso-2-6-diaminopimeloyl-D-alanyl-D-alanine + UDP-N-acetylglucosamine <=> Undecaprenyl-diphospho-N-acetylmuramoyl--N-acetylglucosamine-L-ala-D-glu-meso-2-6-diaminopimeloyl-D-ala-D-ala + UDP | cytosol | 2.4.1.227 | lxy:O159_16300 or llo:LLO_2051 | -
Udp-N-Acetyl-D-Glucosamine:N-Acetyl-Alpha-D-Muramyl(Oyl-L-Ala-Gamma-D-Glu-L-Lys-D-Ala-D-Ala)-Diphosphoundecaprenol 4-Beta-N-Acetylglucosaminlytransferase | UDP-N-acetylglucosamine + MurAc(oyl-L-Ala-D-gamma-Glu-L-Lys-D-Ala-D-Ala)-diphospho- undecaprenol <=> Undecaprenyl-diphospho-N-acetylmuramoyl-(N-acetylglucosamine)-L-alanyl-gamma-D-glutamyl-L-lysyl-D-alanyl-D-alanine + UDP | cytosol | 2.4.1.227 | lxy:O159_16300 or llo:LLO_2051 | -

Genes: lcj:NCTC11976_03321, halk:CUU95_12670, net:Neut_0908, hmo:HM1_1592, lcj:NCTC11976_03322, dsf:UWK_01734, lxy:O159_16300, llo:LLO_2051, psed:DM292_00360, lgs:LEGAS_1228

Subsystem: Peptidoglycan biosynthesis